Organism: Bos taurus
Category: Metabolic
Propagated by homology from PW042831

Summary
A triglyceride (TG, triacylglycerol, TAG, or triacylglyceride) is an ester derived from glycerol and three fatty acids. Triglycerides are the main constituents of body fat in humans and other animals, as well as vegetable fat. They are also present in the blood to enable the bidirectional transference of adipose fat and blood glucose from the liver, and are a major component of human skin oils. (Wikipedia) De novo biosynthesis of triglycerides is also known as the phosphatidic acid pathway, and it is mainly associated with the liver and adipose tissue. All membrane-localized enzymes are coloured dark green in the image. First, dihydroxyacetone phosphate (or glycerone phosphate) from glycolysis is used by the cytosolic enzyme glycerol-3-phosphate dehydrogenase [NAD(+)] to synthesize sn-glycerol 3-phosphate. Second, the mitochondrial outer membrane enzyme glycerol-3-phosphate acyltransferase esterifies an acyl-group to the sn-1 position of sn-glycerol 3-phosphate to form 1-acyl-sn-glycerol 3-phosphate (lysophosphatidic acid or LPA). The next three steps are localized to the endoplasmic reticulum membrane. The enzyme 1-acyl-sn-glycerol-3-phosphate acyltransferase converts LPA into phosphatidic acid (1,2-diacyl-sn-glycerol 3-phosphate) by esterifying an acyl-group to the sn-2 position of the glycerol backbone. Next, magnesium-dependent phosphatidate phosphatase catalyzes the conversion of phosphatidic acid into diacylglycerol. Last, the enzyme diacylglycerol O-acyltransferase synthesizes triacylglycerol from diacylglycerol and a fatty acyl-CoA.

Reactions among these elements
1. Dihydroxyacetone phosphate + NADH => Glycerol 3-phosphate + NAD; catalysed by Glycerol-3-phosphate dehydrogenase [NAD(+)], cytoplasmic (GPD1)
2. Isodocosanoyl-CoA + Glycerol 3-phosphate => Coenzyme A + LysoPA(i-22:0/0:0); catalysed by Glycerol-3-phosphate acyltransferase (GNPAT)
3. LysoPA(i-22:0/0:0) + Octanoyl-CoA => Coenzyme A + PA(i-22:0/8:0); catalysed by 1-Acyl-sn-glycerol-3-phosphate acyltransferase
4. PA(i-22:0/8:0) + Water => DG(i-22:0/8:0/0:0) + Phosphate; catalysed by Phosphatidate phosphatase
5. DG(i-22:0/8:0/0:0) + Decanoyl-CoA => TG(i-22:0/8:0/10:0) + Coenzyme A; catalysed by Diacylglycerol O-acyltransferase

Proteins
Glycerol-3-phosphate dehydrogenase [NAD(+)], cytoplasmic (GPD1, Q5EA88)

Metabolites
Coenzyme A; Decanoyl-CoA; DG(i-22:0/8:0/0:0); Dihydroxyacetone phosphate; Glycerol 3-phosphate; Hydrogen Ion; Isodocosanoyl-CoA; LysoPA(i-22:0/0:0); NAD; NADH; Octanoyl-CoA; PA(i-22:0/8:0); Phosphate; TG(i-22:0/8:0/10:0); Water

Pathway: De Novo Triacylglycerol Biosynthesis TG(i-22:0/8:0/10:0) (PW166951)